HOT1A3_carveme_annotations_gapfill_model_SEED_model (wosnat/HOT1A3-model): genome-scale metabolic model of an organism or community that the file does not name
File HOT1A3_carveme_annotations_gapfill.model.sbml in the GitHub repository wosnat/HOT1A3-model.

The model has 1274 reactions, 1071 metabolites and 806 genes. Metabolites by compartment: cytosol_0 795, extracellular_0 276.
The model file names no subsystems; reactions are grouped by the subsystem or pathway that their identifiers have in BiGG, VMH, KEGG or MetaCyc, so a group may be only a fragment of its pathway.

Subsystems (reactions, genes):
- Reactions with no subsystem: 301, 180
- Transport: 198, 128
- Exchange and demand reactions: 140, 0
- Purine metabolism: 72, 80
- Pyrimidine metabolism: 42, 33
- Arginine and proline metabolism: 26, 23
- Porphyrin and chlorophyll metabolism: 21, 18
- Fatty acid elongation: 19, 8
- Glycine, serine and threonine metabolism: 19, 24
- Lipopolysaccharide biosynthesis: 18, 9
- Phenylalanine, tyrosine and tryptophan biosynthesis: 17, 18
- Glycolysis / Gluconeogenesis: 16, 25
- Alanine, aspartate and glutamate metabolism: 15, 20
- Cysteine and methionine metabolism: 14, 21
- Valine, leucine and isoleucine degradation: 13, 13
- Histidine metabolism: 13, 15
- Pentose phosphate pathway: 12, 14
- Pyruvate metabolism: 12, 21
- Ubiquinone and other terpenoid-quinone biosynthesis: 12, 10
- Fatty Acid Degradation: 11, 15
- Glyoxylate and dicarboxylate metabolism: 11, 21
- Nicotinate and nicotinamide metabolism: 11, 16
- Amino sugar and nucleotide sugar metabolism: 10, 8
- Vitamin B6 metabolism: 10, 9
- Valine, leucine and isoleucine biosynthesis: 10, 9
- Terpenoid backbone biosynthesis: 10, 8
- Riboflavin metabolism: 9, 8
- Starch and sucrose metabolism: 9, 9
- Pantothenate and CoA biosynthesis: 9, 9
- Lysine biosynthesis: 9, 9
- Propanoate metabolism: 8, 17
- Glutathione metabolism: 8, 17
- Citrate cycle (TCA cycle): 7, 9
- Folate biosynthesis: 7, 8
- Thiamine metabolism: 7, 6
- Methane metabolism: 6, 5
- Streptomycin biosynthesis: 6, 2
- Pentose and glucuronate interconversions: 6, 6
- Galactose metabolism: 6, 8
- Fructose and mannose metabolism: 5, 5
- Glycerolipid metabolism: 5, 10
- Lysine degradation: 5, 3
- Fatty acid biosynthesis: 5, 10
- One carbon pool by folate: 5, 6
- Nitrogen metabolism: 4, 3
- Phenylalanine metabolism: 4, 7
- beta-Alanine metabolism: 4, 3
- Sulfur metabolism: 3, 10
- Glycerophospholipid metabolism: 3, 3
- D-Alanine metabolism: 3, 6
- superpathway of chorismate metabolism: 3, 3
- Biotin metabolism: 3, 3
- Synthesis and degradation of ketone bodies: 3, 4
- Peptidoglycan biosynthesis: 3, 2
- Benzoate degradation: 3, 0
- Taurine and hypotaurine metabolism: 2, 2
- Carbon fixation in photosynthetic organisms: 2, 2
- aerobic respiration I (cytochrome c): 2, 7
- Tyrosine metabolism: 2, 6
- Butirosin and neomycin biosynthesis: 2, 4
- Cyanoamino acid metabolism: 2, 1
- Fluorobenzoate degradation: 2, 1
- D-Glutamine and D-glutamate metabolism: 2, 3
- Tryptophan metabolism: 2, 1
- long-chain fatty acid activation: 2, 3
- Toluene degradation: 2, 1
- Lipid A-core biosynthesis (E. coli K-12): 2, 0
- glycerol-3-phosphate to cytochrome bo oxidase electron transfer: 1, 1
- glycerol degradation I: 1, 3
- 1,3-propanediol biosynthesis (engineered): 1, 2
- Butanoate metabolism: 1, 1
- ATP biosynthesis: 1, 8
- superpathway of cytosolic glycolysis (plants), pyruvate dehydrogenase and TCA cycle: 1, 4
- sedoheptulose bisphosphate bypass: 1, 1
- pentose phosphate pathway (oxidative branch) I: 1, 1
- methylglyoxal degradation VI: 1, 1
- superpathway of (Kdo)2-lipid A biosynthesis: 1, 2
- (aminomethyl)phosphonate degradation: 1, 2
- 5'-deoxyadenosine degradation II: 1, 1
- superpathway of fatty acid biosynthesis II (plant): 1, 1
- Inositol phosphate metabolism: 1, 1
- C4 photosynthetic carbon assimilation cycle, NADP-ME type: 1, 2
- isopropylamine degradation: 1, 3
- sporopollenin precursors biosynthesis: 1, 1
- gluconeogenesis III: 1, 1
- Carotenoid biosynthesis: 1, 3
- L-lysine biosynthesis I: 1, 2
- octane oxidation: 1, 2
- superoxide radicals degradation: 1, 1
- NAD de novo biosynthesis IV (anaerobic): 1, 1
- superpathway of branched chain amino acid biosynthesis: 1, 1
- glycerol degradation V: 1, 2
- molybdenum cofactor biosynthesis: 1, 4
- superpathway of methylglyoxal degradation: 1, 1
- Biosynthesis of unsaturated fatty acids: 1, 1
- pyruvate fermentation to hexanol (engineered): 1, 1
- muropeptide degradation: 1, 1
- superpathway of histidine, purine, and pyrimidine biosynthesis: 1, 1
- L-tryptophan degradation V (side chain pathway): 1, 1
- 9-decynoate biosynthesis: 1, 2
- ppGpp biosynthesis: 1, 2
- beta-alanine biosynthesis II: 1, 1
- L-lysine degradation VII: 1, 0
- tetradecanoate biosynthesis (mitochondria): 1, 1
- manganese oxidation II: 1, 4
- iron reduction and absorption: 1, 0

Biomass reaction GramNegativeBiomass auto biomass: 0.00280616 Putrescine + 0.00280616 Heme + 0.00280616 Fe2+ + 0.00280616 CoA + 0.0177198 TTP + 0.200831 L-Aspartate + 0.00280616 Spermidine + 0.00280616 Cu2+ + 0.0250106 Peptidoglycan polymer (n subunits) + 0.00280616 S-Adenosyl-L-methionine + 0.154519 L-Phenylalanine + 0.127801 L-Methionine + 0.00280616 NAD + Protein biosynthesis + 0.00280616 FAD + 0.0311453 Stearoylcardiolipin (B. subtilis) + 0.0143233 dCTP + 0.00280616 BIOT + 0.184355 L-Proline + 0.427934 L-Alanine + 0.00280616 Menaquinone 8 + 0.219088 L-Glutamate + 0.50987 Glycine + RNA transcription + 0.352233 L-Valine + 0.00280616 2-Demethylmenaquinone 8 + 0.00280616 Cl- + 0.0311453 Phosphatidylglycerol dioctadecanoyl + 0.0311453 phosphatidylethanolamine dioctadecanoyl + 35.5403 H2O + 0.00280616 Sulfate + 0.0761465 L-Cysteine + 0.0472019 L-Tryptophan + 0.00280616 Mg + 0.00280616 Ubiquinone-8 + 0.00280616 Siroheme + 40.1102 ATP + 0.219088 L-Glutamine + 0.00280616 Pyridoxal phosphate + 0.00280616 Co2+ + 0.0250106 core oligosaccharide lipid A + 0.0177198 dATP + 0.00280616 Riboflavin + 0.211073 L-Threonine + 0.0841036 CTP + 0.0792636 L-Histidine + 0.375389 L-Leucine + 0.0143233 dGTP + 0.200831 L-Asparagine + 0.00280616 GSH + 0.00280616 Ca2+ + 0.285438 L-Lysine + 0.00280616 Calomide + 0.00280616 NADP + 0.0908319 UTP + 0.179456 L-Serine + 0.00280616 Zn2+ + 0.00280616 K+ + 0.120677 L-Tyrosine + 0.246697 L-Arginine + 0.00280616 5-Methyltetrahydrofolate + 0.00280616 UDP-N-acetylglucosamine + 0.00280616 FMN + 0.135407 GTP + DNA replication + 0.0250106 Bactoprenyl diphosphate + 0.00280616 Tetrahydrofolate + 0.00280616 10-Formyltetrahydrofolate + 0.241799 L-Isoleucine + 0.00280616 ACP + 0.00280616 fe3 + 0.00280616 Mn2+ + 0.00280616 TPP => 0.00280616 apo-ACP + 40 ADP + 40 H+ + 39.9972 Phosphate + 0.484604 PPi + 0.00280616 Cobinamide + 0.00280616 Dimethylbenzimidazole + 0.0250106 Peptidoglycan polymer (n-1 subunits) + Biomass